One subsystem of Path2Models BMID000000141238, a genome-scale metabolic model of Bacillus cereus subsp. cytotoxis (strain NVH 391-98): 24 reactions and 21 genes.
The model assigns no subsystems; reactions are grouped by the KEGG pathway of their KEGG reaction, so a group may be only a fragment of its pathway. Arrows are two-way because the pipeline did not curate directions.

1. R03898, EC 4.2.1.35
   H2O + citraconate(2-) <-> D-erythro-3-methylmalate(2-)  (intracellular)
   Genes: leuC [Bcer98_1125] or leuD [Bcer98_1126]
   KEGG R03898

2. (2R,3S)-3-methylmalate:NAD+ oxidoreductase, EC 1.1.1.85, 1.1.1.n5
   NADH(2-) + CO(2) + 2-oxobutanoate <-> D-erythro-3-methylmalate(2-) + NAD(+)  (intracellular)
   Genes: leuB [Bcer98_1124]
   KEGG R00994

3. L-leucine:NAD+ oxidoreductase (deaminating), EC 1.4.1.9
   H(+) + NADH(2-) + NH4(+) + 4-methyl-2-oxopentanoate <-> L-leucine zwitterion + H2O + NAD(+)  (intracellular)
   Genes: BCER98_RS14450 [Bcer98_2859] or ilvE [Bcer98_1444]
   KEGG R01088

4. L-Leucine:2-oxoglutarate aminotransferase, EC 2.6.1.42, 2.6.1.6, 2.6.1.67
   4-methyl-2-oxopentanoate + L-glutamate <-> L-leucine zwitterion + 2-oxoglutarate  (intracellular)
   Genes: ilvE [Bcer98_1444] or BCER98_RS14450 [Bcer98_2859] or MetaCyc_GH2A_1557_MONOMER
   KEGG R01090

5. L-Valine:2-oxoglutarate aminotransferase, EC 2.6.1.42, 2.6.1.6
   3-methyl-2-oxobutanoate + L-glutamate <-> L-valine zwitterion + 2-oxoglutarate  (intracellular)
   Genes: ilvE [Bcer98_1444] or BCER98_RS14450 [Bcer98_2859] or MetaCyc_GH2A_1557_MONOMER
   KEGG R01214

6. L-Isoleucine:2-oxoglutarate aminotransferase, EC 2.6.1.42, 2.6.1.67
   2-oxoglutarate + L-isoleucine zwitterion <-> (S)-3-methyl-2-oxovalerate + L-glutamate  (intracellular)
   Genes: ilvE [Bcer98_1444] or BCER98_RS14450 [Bcer98_2859] or MetaCyc_GH2A_1557_MONOMER
   KEGG R02199

7. (R)-2,3-Dihydroxy-3-methylpentanoate hydro-lyase, EC 4.2.1.9
   H2O + (S)-3-methyl-2-oxovalerate <-> (2R,3R)-2,3-dihydroxy-3-methylpentanoate  (intracellular)
   Genes: ilvD [Bcer98_1446] or MetaCyc_GH2A_1559_MONOMER
   KEGG R05070

8. (R)-2,3-Dihydroxy-3-methylpentanoate:NADP+ oxidoreductase (isomerizing), EC 1.1.1.86
   H(+) + (R)-3-hydroxy-3-methyl-2-oxopentanoate + NADPH <-> (2R,3R)-2,3-dihydroxy-3-methylpentanoate + NADP(+)  (intracellular)
   Genes: ilvC [Bcer98_1122]
   KEGG R05068

9. (R)-2,3-Dihydroxy-3-methylbutanoate:NADP+ oxidoreductase (isomerizing), EC 1.1.1.86
   H(+) + 3-hydroxy-3-methyl-2-oxobutanoate + NADPH <-> NADP(+) + 2,3-dihydroxy-3-methylbutanoate  (intracellular)
   Genes: ilvC [Bcer98_1122]
   KEGG R04440

10. 2,3-Dihydroxy-3-methylbutanoate hydro-lyase, EC 4.2.1.9
   2,3-dihydroxy-3-methylbutanoate <-> H2O + 3-methyl-2-oxobutanoate  (intracellular)
   Genes: ilvD [Bcer98_1446] or MetaCyc_GH2A_1559_MONOMER
   KEGG R01209, R04441

11. acetyl-CoA:3-methyl-2-oxobutanoate C-acetyltransferase (thioester-hydrolysing, carboxymethyl-forming), EC 2.3.3.13, 4.1.3.12
   H2O + acetyl-CoA(4-) + 3-methyl-2-oxobutanoate <-> H(+) + CoA + (2S)-2-isopropylmalate(2-)  (intracellular)
   Genes: BCER98_RS06070 [Bcer98_1123] or MetaCyc_GH2A_1235_MONOMER
   KEGG R01213

12. 2-Isopropylmalate hydro-lyase, EC 4.2.1.33
   (2S)-2-isopropylmalate(2-) <-> 2-isopropylmaleate(2-) + H2O  (intracellular)
   Genes: leuC [Bcer98_1125] or leuD [Bcer98_1126] or MetaCyc_GH2A_1238_MONOMER or MetaCyc_GH2A_1237_MONOMER
   KEGG R03968

13. 3-Isopropylmalate hydro-lyase, EC 4.2.1.33
   (2R,3S)-3-isopropylmalate(2-) <-> 2-isopropylmaleate(2-) + H2O  (intracellular)
   Genes: leuC [Bcer98_1125] or leuD [Bcer98_1126] or MetaCyc_GH2A_1237_MONOMER
   KEGG R04001

14. L-Valine:NAD+ oxidoreductase(deaminating), EC 1.4.1.23, 1.4.1.9
   H(+) + NADH(2-) + NH4(+) + 3-methyl-2-oxobutanoate <-> L-valine zwitterion + H2O + NAD(+)  (intracellular)
   Genes: BCER98_RS14450 [Bcer98_2859] or ilvE [Bcer98_1444]
   KEGG R01434

15. 3-Isopropylmalate:NAD+ oxidoreductase, EC 1.1.1.85
   H(+) + NADH(2-) + (2S)-2-isopropyl-3-oxosuccinate(2-) <-> NAD(+) + (2R,3S)-3-isopropylmalate(2-)  (intracellular)
   Genes: leuB [Bcer98_1124] or MetaCyc_GH2A_1236_MONOMER
   KEGG R04426

16. L-Isoleucine:NAD+ oxidoreductase(deaminating), EC 1.4.1.9
   H2O + L-isoleucine zwitterion + NAD(+) <-> H(+) + NADH(2-) + NH4(+) + (S)-3-methyl-2-oxovalerate  (intracellular)
   Genes: BCER98_RS14450 [Bcer98_2859] or ilvE [Bcer98_1444]
   KEGG R02196

17. L-threonine ammonia-lyase (2-oxobutanoate-forming), EC 4.3.1.19
   NH4(+) + 2-oxobutanoate <-> L-threonine zwitterion  (intracellular)
   Genes: ilvA [Bcer98_1447] or MetaCyc_GH2A_1560_MONOMER
   KEGG R00996

18. L-Valine:pyruvate aminotransferase, EC 2.6.1.66
   3-methyl-2-oxobutanoate + L-alanine zwitterion <-> L-valine zwitterion + pyruvate  (intracellular)
   Genes: ilvE [Bcer98_1444] or BCER98_RS14450 [Bcer98_2859]
   KEGG R01215

19. pyruvate:2-oxobutanoate acetaldehydetransferase (decarboxylating), EC 2.2.1.6, 4.1.3.18
   H(+) + 2-oxobutanoate + pyruvate <-> (S)-2-hydroxy-2-ethyl-3-oxobutanoate + CO(2)  (intracellular)
   Genes: ilvB [Bcer98_1120] or ilvN [Bcer98_1121] or MetaCyc_GH2A_1232_MONOMER or MetaCyc_GH2A_1233_MONOMER or MetaCyc_GH2A_1558_MONOMER
   KEGG R08648

20. (S)-2-Aceto-2-hydroxybutanoate:NADP+ oxidoreductase (isomerizing), EC 1.1.1.86, 5.4.99.3
   (S)-2-hydroxy-2-ethyl-3-oxobutanoate <-> (R)-3-hydroxy-3-methyl-2-oxopentanoate  (intracellular)
   Genes: ilvC [Bcer98_1122]
   KEGG R05069

21. pyruvate:pyruvate acetaldehydetransferase (decarboxylating), EC 2.2.1.6, 4.1.3.18
   H(+) + 2 pyruvate <-> CO(2) + 2-acetyllactate  (intracellular)
   Genes: ilvB [Bcer98_1120] or ilvN [Bcer98_1121] or MetaCyc_GH2A_1232_MONOMER or MetaCyc_GH2A_1233_MONOMER or MetaCyc_GH2A_1558_MONOMER
   KEGG R00006, R00226

22. 2-Acetolactate methylmutase, EC 1.1.1.86, 5.4.99.3
   3-hydroxy-3-methyl-2-oxobutanoate <-> 2-acetyllactate  (intracellular)
   Genes: ilvC [Bcer98_1122]
   KEGG R03052, R05071

23. R01652, EC 1.1.1.85
   H(+) + (2S)-2-isopropyl-3-oxosuccinate(2-) <-> CO(2) + 4-methyl-2-oxopentanoate  (intracellular)
   Genes: leuB [Bcer98_1124]
   KEGG R01652

24. (R)-2-Methylmalate hydro-lyase, EC 4.2.1.35
   H2O + citraconate(2-) <-> D-citramalate(2-)  (intracellular)
   Genes: leuC [Bcer98_1125] or leuD [Bcer98_1126]
   KEGG R03896

Subsystem: Valine, leucine and isoleucine biosynthesis